AGORA2 Bifidobacterium breve UCC2003 NCIMB8807: Methionine and cysteine metabolism
Organism: Bifidobacterium breve UCC2003 NCIMB8807
19 reactions and 17 genes.

1. Methyltransferase, EC 2.1.1.-
   5 Methyltetrahydropteroyltri L glutamate + S-Adenosyl-L-homocysteine + proton ⇌ S-Adenosyl-L-methionine + Tetrahydropteroyltri L glutamate  (cytosol)
   Genes: 326426.7.peg.1057

2. S-adenosylhomocysteine nucleosidase reversible, EC 3.2.2.9
   S-Adenosyl-L-homocysteine + Water ⇌ Adenine + S-Ribosyl-L-homocysteine  (cytosol)
   Genes: 326426.7.peg.1825 and 326426.7.peg.1825

3. S-ribosylhomocysteine cleavage enzyme, EC 4.4.1.21
   S-Ribosyl-L-homocysteine → 4,5-dihydroxy-2,3-pentanedione + L-homocysteine  (cytosol)
   Genes: 326426.7.peg.600

4. O-Acetyl-L-homoserine acetate-lyase, EC 2.5.1.49
   O-Acetyl-L-homoserine + Reduced thioredoxin + thiosulfate(2-) ⇌ Acetate + proton + L-homocysteine + Sulfite + Oxidized thioredoxin  (cytosol)
   Genes: 326426.7.peg.892

5. cysteine synthase (Thiosulfate), EC 2.5.1.47
   O-Acetyl-L-serine + Reduced thioredoxin + thiosulfate(2-) ⇌ Acetate + L-cysteine + proton + Sulfite + Oxidized thioredoxin  (cytosol)
   Genes: 326426.7.peg.597

6. Cysteine Desulfhydrase, EC 4.4.1.1
   L-cysteine + Water → Hydrogen sulfide + Ammonium + Pyruvate  (cytosol)
   Genes: 326426.7.peg.711

7. cysteine synthase, EC 2.5.1.47
   O-Acetyl-L-serine + Hydrogen sulfide → Acetate + L-cysteine + proton  (cytosol)
   Genes: 326426.4.583_8.peg

8. O-Acetyl-L-homoserine succinate-lyase (adding cysteine), EC 2.5.1.48
   O-Acetyl-L-homoserine + L-cysteine → Acetate + L-cystathionine + proton  (cytosol)
   Genes: 326426.4.584.peg

9. Cystathionine G-Lyase, EC 4.4.1.1
   L-cystathionine + Water → 2-Oxobutanoate + L-cysteine + Ammonium  (cytosol)
   Genes: 326426.7.peg.711

10. O-succinylhomoserine lyase reversible, EC 4.2.99.9
   L-cysteine + O-Succinyl-L-homoserine ⇌ L-cystathionine + proton + Succinate  (cytosol)
   Genes: 326426.7.peg.598

11. O-succinylhomoserine lyase (H2S), irreversible, EC 4.2.99.9
   Hydrogen sulfide + O-Succinyl-L-homoserine → proton + L-homocysteine + Succinate  (cytosol)
   Genes: 326426.7.peg.598

12. Cystathionine Beta-Synthase, EC 4.2.1.22
   L-homocysteine + L-serine → L-cystathionine + Water  (cytosol)
   Genes: 326426.4.583_8.peg

13. 5 methyltetrahydropteroyltriglutamate homocysteine S methyltransferase, EC 2.1.1.14
   5 Methyltetrahydropteroyltri L glutamate + L-homocysteine → L-methionine + Tetrahydropteroyltri L glutamate  (cytosol)
   Genes: 326426.4.1040_18.peg

14. Methionine Adenosyltransferase, EC 2.5.1.6
   ATP + Water + L-methionine → S-Adenosyl-L-methionine + hydrogenphosphate + Diphosphate  (cytosol)
   Genes: 326426.7.peg.1515

15. L-methionine-S-oxide reductase, reversible, EC 1.8.4.13, 1.8.4.14
   L-Methionine Sulfoxide + Reduced thioredoxin ⇌ Water + L-methionine + Oxidized thioredoxin  (cytosol)
   Genes: 326426.7.peg.90

16. homoserine O-trans-acetylase, EC 2.3.1.31
   Acetyl-CoA + L-homoserine ⇌ O-Acetyl-L-homoserine + Coenzyme A  (cytosol)
   Genes: 326426.4.363.peg

17. Serine acetyltransferase (EC 2.3.1.30)
   Acetyl-CoA + L-serine → O-Acetyl-L-serine + Coenzyme A  (cytosol)
   Genes: 326426.4.1968_4.peg or 326426.4.675_4.peg or 326426.4.676_4.peg

18. O-succinylhomoserine lyase (elimination)
   Water + O-Succinyl-L-homoserine → 2-Oxobutanoate + proton + Ammonium + Succinate  (cytosol)
   Genes: 326426.7.peg.598

19. L-Serine Ammonia-Lyase Ec:4.3.1.17
   L-serine → Ammonium + Pyruvate  (cytosol)
   Genes: 326426.7.peg.810

Genes: 326426.7.peg.1057, 326426.7.peg.1825, 326426.7.peg.892, 326426.7.peg.711, 326426.4.583_8.peg, 326426.7.peg.597, 326426.4.363.peg, 326426.7.peg.1515, 326426.4.584.peg, 326426.7.peg.90, 326426.4.1040_18.peg, 326426.7.peg.600, 326426.4.1968_4.peg, 326426.4.675_4.peg, 326426.4.676_4.peg, 326426.7.peg.598, 326426.7.peg.810